KBase model GCF_000340435.2: Arginine and proline metabolism
Organism: Mycobacterium haemophilum DSM 44634
23 reactions and 21 genes.
The model file names no subsystems; reactions are grouped by the subsystem or pathway that their identifiers have in BiGG, VMH, KEGG or MetaCyc, so a group may be only a fragment of its pathway.

- H2O + L-Arginine -> NH3 + Citrulline in the cytosol. L-Arginine iminohydrolase (EC 3.5.3.6), encoded by B586_RS15725.
- FAD + L-Proline <-> FADH2 + 1-Pyrroline-5-carboxylate in the cytosol. Proline dehydrogenase (EC 1.5.99.8), encoded by B586_RS14745.
- NADP + L-Proline <-> NADPH + 2 H+ + 1-Pyrroline-5-carboxylate in the cytosol. L-Proline:NADP+ 5-oxidoreductase (EC 1.5.1.2), encoded by B586_RS02840.
- NAD + L-Proline <-> NADH + 2 H+ + 1-Pyrroline-5-carboxylate in the cytosol. L-Proline:NAD+ 5-oxidoreductase (EC 1.5.1.2), encoded by B586_RS02840.
- O2 + D-Proline -> H2O2 + H+ + 1-Pyrroline-2-carboxylate in the cytosol. D-Proline:oxygen oxidoreductase (deaminating) (EC 1.4.3.3), encoded by B586_RS10900.
- 2-Oxoglutarate + N-Acetylornithine <-> L-Glutamate + 2-Acetamido-5-oxopentanoate in the cytosol. N2-Acetyl-L-ornithine:2-oxoglutarate aminotransferase (EC 2.6.1.11), encoded by B586_RS09845.
- ATP + L-Glutamate <-> ADP + L-Glutamyl 5-phosphate in the cytosol. ATP:L-glutamate 5-phosphotransferase (EC 2.7.2.11), encoded by B586_RS13385.
- NADPH + H+ + L-Glutamyl 5-phosphate -> NADP + Phosphate + L-Glutamate5-semialdehyde in the cytosol. L-glutamate-5-semialdehyde:NADP+ 5-oxidoreductase (phosphorylating) (EC 1.2.1.41), encoded by B586_RS13340.
- L-Glutamate5-semialdehyde -> H2O + H+ + 1-Pyrroline-5-carboxylate in the cytosol. L-glutamate 5-semialdehyde dehydratase (spontaneous), no gene assigned.
- 2-Oxoglutarate + Ornithine <-> L-Glutamate + L-Glutamate5-semialdehyde in the cytosol. L-Ornithine:2-oxo-acid aminotransferase (EC 2.6.1.13), encoded by B586_RS12820.
- Acetyl-CoA + L-Glutamate -> CoA + H+ + N-Acetyl-L-glutamate in the cytosol. Acetyl-CoA:L-glutamate N-acetyltransferase (EC 2.3.1.1), encoded by B586_RS09835.
- L-Glutamate + N-Acetylornithine <-> Ornithine + N-Acetyl-L-glutamate in the cytosol. N2-Acetyl-L-ornithine:L-glutamate N-acetyltransferase (EC 2.3.1.35), encoded by B586_RS09835.
- Ornithine + H+ -> CO2 + Putrescine in the cytosol. L-ornithine carboxy-lyase (putrescine-forming) (EC 4.1.1.17), encoded by B586_RS12595.
- Ornithine + Carbamoylphosphate -> Phosphate + H+ + Citrulline in the cytosol. Carbamoyl-phosphate:L-ornithine carbamoyltransferase (EC 2.1.3.3), encoded by B586_RS09850.
- ATP + N-Acetyl-L-glutamate <-> ADP + n-acetylglutamyl-phosphate in the cytosol. ATP:N-acetyl-L-glutamate 5-phosphotransferase (EC 2.7.2.8), encoded by B586_RS09840.
- NADPH + H+ + n-acetylglutamyl-phosphate -> NADP + Phosphate + 2-Acetamido-5-oxopentanoate in the cytosol. N-acetyl-L-glutamate-5-semialdehyde:NADP+ 5-oxidoreductase (phosphrylating) (EC 1.2.1.38), encoded by B586_RS09830.
- H2O + NAD + L-Glutamate5-semialdehyde -> NADH + L-Glutamate + 2 H+ in the cytosol. L-Glutamate 5-semialdehyde:NAD+ oxidoreductase (EC 1.2.1.88, 1.5.1.12), encoded by B586_RS14750.
- L-Arginine + H+ -> CO2 + Agmatine in the cytosol. L-arginine carboxy-lyase (agmatine-forming) (EC 4.1.1.19), encoded by B586_RS12595.
- O2 + cis-4-Hydroxy-D-proline -> H2O2 + H+ + 1-Pyrroline-4-hydroxy-2-carboxylate in the cytosol. cis-4-Hydroxy-D-proline:oxygen oxidoreductase (deaminating) (EC 1.4.3.3), encoded by B586_RS10900.
- FAD + trans-4-Hydroxy-L-proline <-> FADH2 + 3-Hydroxy-L-1-pyrroline-5-carboxylate in the cytosol. trans-4-Hydroxy-L-proline:(acceptor) oxidoreductase (EC 1.5.-.-), encoded by B586_RS14745.
- H2O + NADP + 4-Aminobutanal -> NADPH + 2 H+ + GABA in the cytosol. 4-Aminobutyraldehyde:NAD+ oxidoreductase (EC 1.2.1.3), encoded by B586_RS01365 and B586_RS00930 and B586_RS17170 and B586_RS02630.
- H2O + NAD + 4-Aminobutanal -> NADH + 2 H+ + GABA in the cytosol. 4-aminobutanal:NAD+ 1-oxidoreductase (EC 1.2.1.-, 1.2.1.19, 1.2.1.3), encoded by (B586_RS00930 and B586_RS01365 and B586_RS02630 and B586_RS17170) or B586_RS11325.
- H2O + 3 H+ + Allophanate -> 2 CO2 + 2 NH3 in the cytosol. Urea-1-carboxylate amidohydrolase (EC 3.5.1.54), encoded by B586_RS08125 and B586_RS01590.